# Metabolic pathways - Novosphingobium pentaromativorans (part 1 of 9)
KEGG pathway npn01100
Organism: Novosphingobium pentaromativorans (Prokaryotes > Bacteria > Alphaproteobacteria > Novosphingobium)
Genes are placed on KEGG's reference pathway by orthology. The organism may not use every step.
Class: Pathway map

Fatty acid biosynthesis, elongation (module M00083, complete in this genome):
1) Acetyl-[acyl-carrier protein] + Malonyl-[acyl-carrier protein] <=> Acetoacetyl-[acp]. Acetyl-[acyl-carrier protein] + Malonyl-[acyl-carrier protein] <=> Acetoacetyl-[acp] + CO2 + Acyl-carrier protein (R04355, EC 2.3.1.179). Catalysed by 3-oxoacyl-[acyl-carrier-protein] synthase II: JI59_05445.
2) Acetoacetyl-[acp] <=> (3R)-3-Hydroxybutanoyl-[acyl-carrier protein]. (3R)-3-Hydroxybutanoyl-[acyl-carrier protein] + NADP+ <=> Acetoacetyl-[acp] + NADPH + H+ (R04533, EC 1.1.1.100). Catalysed by 3-oxoacyl-[acyl-carrier protein] reductase: JI59_16970, JI59_17525, JI59_18975.
3) (3R)-3-Hydroxybutanoyl-[acyl-carrier protein] <=> But-2-enoyl-[acyl-carrier protein]. (3R)-3-Hydroxybutanoyl-[acyl-carrier protein] <=> But-2-enoyl-[acyl-carrier protein] + H2O (R04428, EC 4.2.1.59). Catalysed by 3-hydroxyacyl-[acyl-carrier-protein] dehydratase: JI59_05595.
4) But-2-enoyl-[acyl-carrier protein] <=> Butyryl-[acp]. Butyryl-[acp] + NAD+ <=> But-2-enoyl-[acyl-carrier protein] + NADH + H+ (R04429, EC 1.3.1.9). Catalysed by enoyl-[acyl-carrier protein] reductase I: JI59_11310, JI59_23485; enoyl-[acyl-carrier protein] reductase II: JI59_13595. Alternatively: Butyryl-[acp] + NADP+ <=> But-2-enoyl-[acyl-carrier protein] + NADPH + H+ (R04430, EC 1.3.1.10). Catalysed by enoyl-[acyl-carrier protein] reductase I: JI59_11310, JI59_23485.
5) Butyryl-[acp] + Malonyl-[acyl-carrier protein] <=> 3-Oxohexanoyl-[acp]. Butyryl-[acp] + Malonyl-[acyl-carrier protein] <=> 3-Oxohexanoyl-[acp] + CO2 + Acyl-carrier protein (R04952, EC 2.3.1.179). Catalysed by 3-oxoacyl-[acyl-carrier-protein] synthase II: JI59_05445.
6) 3-Oxohexanoyl-[acp] <=> (3R)-3-Hydroxyhexanoyl-[acyl-carrier protein]. (3R)-3-Hydroxyhexanoyl-[acyl-carrier protein] + NADP+ <=> 3-Oxohexanoyl-[acp] + NADPH + H+ (R04953, EC 1.1.1.100). Catalysed by 3-oxoacyl-[acyl-carrier protein] reductase: JI59_16970, JI59_17525, JI59_18975.
7) (3R)-3-Hydroxyhexanoyl-[acyl-carrier protein] <=> trans-Hex-2-enoyl-[acp]. (3R)-3-Hydroxyhexanoyl-[acyl-carrier protein] <=> trans-Hex-2-enoyl-[acp] + H2O (R04954, EC 4.2.1.59). Catalysed by 3-hydroxyacyl-[acyl-carrier-protein] dehydratase: JI59_05595.
8) trans-Hex-2-enoyl-[acp] <=> Hexanoyl-[acp]. Hexanoyl-[acp] + NAD+ <=> trans-Hex-2-enoyl-[acp] + NADH + H+ (R04955, EC 1.3.1.9). Catalysed by enoyl-[acyl-carrier protein] reductase I: JI59_11310, JI59_23485; enoyl-[acyl-carrier protein] reductase II: JI59_13595. Alternatively: Hexanoyl-[acp] + NADP+ <=> trans-Hex-2-enoyl-[acp] + NADPH + H+ (R04956, EC 1.3.1.10). Catalysed by enoyl-[acyl-carrier protein] reductase I: JI59_11310, JI59_23485.
9) Hexanoyl-[acp] + Malonyl-[acyl-carrier protein] <=> 3-Oxooctanoyl-[acp]. Hexanoyl-[acp] + Malonyl-[acyl-carrier protein] <=> 3-Oxooctanoyl-[acp] + CO2 + Acyl-carrier protein (R04957, EC 2.3.1.179). Catalysed by 3-oxoacyl-[acyl-carrier-protein] synthase II: JI59_05445.
10) 3-Oxooctanoyl-[acp] <=> (3R)-3-Hydroxyoctanoyl-[acyl-carrier protein]. (3R)-3-Hydroxyoctanoyl-[acyl-carrier protein] + NADP+ <=> 3-Oxooctanoyl-[acp] + NADPH + H+ (R04536, EC 1.1.1.100). Catalysed by 3-oxoacyl-[acyl-carrier protein] reductase: JI59_16970, JI59_17525, JI59_18975.
11) (3R)-3-Hydroxyoctanoyl-[acyl-carrier protein] <=> trans-Oct-2-enoyl-[acp]. (3R)-3-Hydroxyoctanoyl-[acyl-carrier protein] <=> trans-Oct-2-enoyl-[acp] + H2O (R04537, EC 4.2.1.59). Catalysed by 3-hydroxyacyl-[acyl-carrier-protein] dehydratase: JI59_05595.
12) trans-Oct-2-enoyl-[acp] <=> Octanoyl-[acp]. Octanoyl-[acp] + NAD+ <=> trans-Oct-2-enoyl-[acp] + NADH + H+ (R04958, EC 1.3.1.9). Catalysed by enoyl-[acyl-carrier protein] reductase I: JI59_11310, JI59_23485; enoyl-[acyl-carrier protein] reductase II: JI59_13595. Alternatively: Octanoyl-[acp] + NADP+ <=> trans-Oct-2-enoyl-[acp] + NADPH + H+ (R04959, EC 1.3.1.10). Catalysed by enoyl-[acyl-carrier protein] reductase I: JI59_11310, JI59_23485.
13) Octanoyl-[acp] + Malonyl-[acyl-carrier protein] <=> 3-Oxodecanoyl-[acp]. Octanoyl-[acp] + Malonyl-[acyl-carrier protein] <=> 3-Oxodecanoyl-[acp] + CO2 + Acyl-carrier protein (R04960, EC 2.3.1.179). Catalysed by 3-oxoacyl-[acyl-carrier-protein] synthase II: JI59_05445.
14) 3-Oxodecanoyl-[acp] <=> (3R)-3-Hydroxydecanoyl-[acyl-carrier protein]. (3R)-3-Hydroxydecanoyl-[acyl-carrier protein] + NADP+ <=> 3-Oxodecanoyl-[acp] + NADPH (R04534, EC 1.1.1.100). Catalysed by 3-oxoacyl-[acyl-carrier protein] reductase: JI59_16970, JI59_17525, JI59_18975.
15) (3R)-3-Hydroxydecanoyl-[acyl-carrier protein] <=> trans-Dec-2-enoyl-[acp]. (3R)-3-Hydroxydecanoyl-[acyl-carrier protein] <=> trans-Dec-2-enoyl-[acp] + H2O (R04535, EC 4.2.1.59). Catalysed by 3-hydroxyacyl-[acyl-carrier-protein] dehydratase: JI59_05595.
16) trans-Dec-2-enoyl-[acp] <=> Decanoyl-[acp]. Decanoyl-[acp] + NAD+ <=> trans-Dec-2-enoyl-[acp] + NADH + H+ (R04961, EC 1.3.1.9). Catalysed by enoyl-[acyl-carrier protein] reductase I: JI59_11310, JI59_23485; enoyl-[acyl-carrier protein] reductase II: JI59_13595. Alternatively: Decanoyl-[acp] + NADP+ <=> trans-Dec-2-enoyl-[acp] + NADPH + H+ (R04962, EC 1.3.1.10). Catalysed by enoyl-[acyl-carrier protein] reductase I: JI59_11310, JI59_23485.
17) Decanoyl-[acp] + Malonyl-[acyl-carrier protein] <=> 3-Oxododecanoyl-[acp]. Decanoyl-[acp] + Malonyl-[acyl-carrier protein] <=> 3-Oxododecanoyl-[acp] + CO2 + Acyl-carrier protein (R04963, EC 2.3.1.179). Catalysed by 3-oxoacyl-[acyl-carrier-protein] synthase II: JI59_05445.
18) 3-Oxododecanoyl-[acp] <=> (3R)-3-Hydroxydodecanoyl-[acyl-carrier protein]. (3R)-3-Hydroxydodecanoyl-[acyl-carrier protein] + NADP+ <=> 3-Oxododecanoyl-[acp] + NADPH + H+ (R04964, EC 1.1.1.100). Catalysed by 3-oxoacyl-[acyl-carrier protein] reductase: JI59_16970, JI59_17525, JI59_18975.
19) (3R)-3-Hydroxydodecanoyl-[acyl-carrier protein] <=> trans-Dodec-2-enoyl-[acp]. (3R)-3-Hydroxydodecanoyl-[acyl-carrier protein] <=> trans-Dodec-2-enoyl-[acp] + H2O (R04965, EC 4.2.1.59). Catalysed by 3-hydroxyacyl-[acyl-carrier-protein] dehydratase: JI59_05595.
20) trans-Dodec-2-enoyl-[acp] <=> Dodecanoyl-[acyl-carrier protein]. Dodecanoyl-[acyl-carrier protein] + NAD+ <=> trans-Dodec-2-enoyl-[acp] + NADH + H+ (R04724, EC 1.3.1.9). Catalysed by enoyl-[acyl-carrier protein] reductase I: JI59_11310, JI59_23485; enoyl-[acyl-carrier protein] reductase II: JI59_13595. Alternatively: Dodecanoyl-[acyl-carrier protein] + NADP+ <=> trans-Dodec-2-enoyl-[acp] + NADPH + H+ (R04725, EC 1.3.1.10). Catalysed by enoyl-[acyl-carrier protein] reductase I: JI59_11310, JI59_23485.
21) Dodecanoyl-[acyl-carrier protein] + Malonyl-[acyl-carrier protein] <=> 3-Oxotetradecanoyl-[acp]. Dodecanoyl-[acyl-carrier protein] + Malonyl-[acyl-carrier protein] <=> 3-Oxotetradecanoyl-[acp] + CO2 + Acyl-carrier protein (R04726, EC 2.3.1.179). Catalysed by 3-oxoacyl-[acyl-carrier-protein] synthase II: JI59_05445.
22) 3-Oxotetradecanoyl-[acp] <=> (3R)-3-Hydroxytetradecanoyl-[acyl-carrier protein]. (3R)-3-Hydroxytetradecanoyl-[acyl-carrier protein] + NADP+ <=> 3-Oxotetradecanoyl-[acp] + NADPH + H+ (R04566, EC 1.1.1.100). Catalysed by 3-oxoacyl-[acyl-carrier protein] reductase: JI59_16970, JI59_17525, JI59_18975.
23) (3R)-3-Hydroxytetradecanoyl-[acyl-carrier protein] <=> trans-Tetradec-2-enoyl-[acp]. (3R)-3-Hydroxytetradecanoyl-[acyl-carrier protein] <=> trans-Tetradec-2-enoyl-[acp] + H2O (R04568, EC 4.2.1.59). Catalysed by 3-hydroxyacyl-[acyl-carrier-protein] dehydratase: JI59_05595.
24) trans-Tetradec-2-enoyl-[acp] <=> Tetradecanoyl-[acp]. Tetradecanoyl-[acp] + NAD+ <=> trans-Tetradec-2-enoyl-[acp] + NADH + H+ (R04966, EC 1.3.1.9). Catalysed by enoyl-[acyl-carrier protein] reductase I: JI59_11310, JI59_23485; enoyl-[acyl-carrier protein] reductase II: JI59_13595. Alternatively: Tetradecanoyl-[acp] + NADP+ <=> trans-Tetradec-2-enoyl-[acp] + NADPH + H+ (R04967, EC 1.3.1.10). Catalysed by enoyl-[acyl-carrier protein] reductase I: JI59_11310, JI59_23485.
25) Tetradecanoyl-[acp] + Malonyl-[acyl-carrier protein] <=> 3-Oxohexadecanoyl-[acp]. Tetradecanoyl-[acp] + Malonyl-[acyl-carrier protein] <=> 3-Oxohexadecanoyl-[acp] + CO2 + Acyl-carrier protein (R04968, EC 2.3.1.179). Catalysed by 3-oxoacyl-[acyl-carrier-protein] synthase II: JI59_05445.
26) 3-Oxohexadecanoyl-[acp] <=> (3R)-3-Hydroxypalmitoyl-[acyl-carrier protein]. (3R)-3-Hydroxypalmitoyl-[acyl-carrier protein] + NADP+ <=> 3-Oxohexadecanoyl-[acp] + NADPH + H+ (R04543, EC 1.1.1.100). Catalysed by 3-oxoacyl-[acyl-carrier protein] reductase: JI59_16970, JI59_17525, JI59_18975.
27) (3R)-3-Hydroxypalmitoyl-[acyl-carrier protein] <=> trans-Hexadec-2-enoyl-[acp]. (3R)-3-Hydroxypalmitoyl-[acyl-carrier protein] <=> trans-Hexadec-2-enoyl-[acp] + H2O (R04544, EC 4.2.1.59). Catalysed by 3-hydroxyacyl-[acyl-carrier-protein] dehydratase: JI59_05595.
28) trans-Hexadec-2-enoyl-[acp] <=> Hexadecanoyl-[acp]. Hexadecanoyl-[acp] + NAD+ <=> trans-Hexadec-2-enoyl-[acp] + NADH + H+ (R04969, EC 1.3.1.9). Catalysed by enoyl-[acyl-carrier protein] reductase I: JI59_11310, JI59_23485; enoyl-[acyl-carrier protein] reductase II: JI59_13595. Alternatively: Hexadecanoyl-[acp] + NADP+ <=> trans-Hexadec-2-enoyl-[acp] + NADPH + H+ (R04970, EC 1.3.1.10). Catalysed by enoyl-[acyl-carrier protein] reductase I: JI59_11310, JI59_23485.

beta-Oxidation (module M00087, complete in this genome):
1) Palmitoyl-CoA <=> trans-Hexadec-2-enoyl-CoA. Palmitoyl-CoA + FAD <=> trans-Hexadec-2-enoyl-CoA + FADH2 (R01279, EC 1.3.8.7). Catalysed by acyl-CoA dehydrogenase: JI59_08610, JI59_21635.
2) trans-Hexadec-2-enoyl-CoA <=> (S)-3-Hydroxyhexadecanoyl-CoA. (S)-3-Hydroxyhexadecanoyl-CoA <=> trans-Hexadec-2-enoyl-CoA + H2O (R04738, EC 4.2.1.17). Catalysed by enoyl-CoA hydratase: JI59_18040.
3) (S)-3-Hydroxyhexadecanoyl-CoA <=> 3-Oxopalmitoyl-CoA. (S)-3-Hydroxyhexadecanoyl-CoA + NAD+ <=> 3-Oxopalmitoyl-CoA + NADH + H+ (R04737, EC 1.1.1.35). Catalysed by 3-hydroxyacyl-CoA dehydrogenase: JI59_12990.
4) 3-Oxopalmitoyl-CoA <=> Tetradecanoyl-CoA + Acetyl-CoA. Tetradecanoyl-CoA + Acetyl-CoA <=> CoA + 3-Oxopalmitoyl-CoA (R03991, EC 2.3.1.16). Catalysed by acetyl-CoA acyltransferase: JI59_09705, JI59_12985, JI59_17690.
5) Tetradecanoyl-CoA <=> trans-Tetradec-2-enoyl-CoA. Tetradecanoyl-CoA + FAD <=> trans-Tetradec-2-enoyl-CoA + FADH2 (R03990, EC 1.3.8.7). Catalysed by acyl-CoA dehydrogenase: JI59_08610, JI59_21635.
6) trans-Tetradec-2-enoyl-CoA <=> (S)-3-Hydroxytetradecanoyl-CoA. (S)-3-Hydroxytetradecanoyl-CoA <=> trans-Tetradec-2-enoyl-CoA + H2O (R04740, EC 4.2.1.17). Catalysed by enoyl-CoA hydratase: JI59_18040.
7) (S)-3-Hydroxytetradecanoyl-CoA <=> 3-Oxotetradecanoyl-CoA. (S)-3-Hydroxytetradecanoyl-CoA + NAD+ <=> 3-Oxotetradecanoyl-CoA + NADH (R04739, EC 1.1.1.35). Catalysed by 3-hydroxyacyl-CoA dehydrogenase: JI59_12990.
8) 3-Oxotetradecanoyl-CoA <=> Lauroyl-CoA + Acetyl-CoA. Lauroyl-CoA + Acetyl-CoA <=> CoA + 3-Oxotetradecanoyl-CoA (R03858, EC 2.3.1.16). Catalysed by acetyl-CoA acyltransferase: JI59_09705, JI59_12985, JI59_17690.
9) Lauroyl-CoA <=> 2-trans-Dodecenoyl-CoA. Lauroyl-CoA + FAD <=> 2-trans-Dodecenoyl-CoA + FADH2 (R03857, EC 1.3.8.7). Catalysed by acyl-CoA dehydrogenase: JI59_08610, JI59_21635.
10) 2-trans-Dodecenoyl-CoA <=> (S)-3-Hydroxydodecanoyl-CoA. (S)-3-Hydroxydodecanoyl-CoA <=> 2-trans-Dodecenoyl-CoA + H2O (R04170, EC 4.2.1.17). Catalysed by enoyl-CoA hydratase: JI59_18040.
11) (S)-3-Hydroxydodecanoyl-CoA <=> 3-Oxododecanoyl-CoA. (S)-3-Hydroxydodecanoyl-CoA + NAD+ <=> 3-Oxododecanoyl-CoA + NADH + H+ (R04741, EC 1.1.1.35). Catalysed by 3-hydroxyacyl-CoA dehydrogenase: JI59_12990.
12) 3-Oxododecanoyl-CoA <=> Decanoyl-CoA + Acetyl-CoA. Decanoyl-CoA + Acetyl-CoA <=> CoA + 3-Oxododecanoyl-CoA (R04742, EC 2.3.1.16). Catalysed by acetyl-CoA acyltransferase: JI59_09705, JI59_12985, JI59_17690.
13) Decanoyl-CoA <=> trans-Dec-2-enoyl-CoA. Decanoyl-CoA + FAD <=> trans-Dec-2-enoyl-CoA + FADH2 (R04754, EC 1.3.8.7). Catalysed by acyl-CoA dehydrogenase: JI59_08610, JI59_21635.
14) trans-Dec-2-enoyl-CoA <=> (S)-Hydroxydecanoyl-CoA. (S)-Hydroxydecanoyl-CoA <=> trans-Dec-2-enoyl-CoA + H2O (R04744, EC 4.2.1.17). Catalysed by enoyl-CoA hydratase: JI59_18040.
15) (S)-Hydroxydecanoyl-CoA <=> 3-Oxodecanoyl-CoA. (S)-Hydroxydecanoyl-CoA + NAD+ <=> 3-Oxodecanoyl-CoA + NADH + H+ (R04743, EC 1.1.1.35). Catalysed by 3-hydroxyacyl-CoA dehydrogenase: JI59_12990.
16) 3-Oxodecanoyl-CoA <=> Octanoyl-CoA + Acetyl-CoA. Octanoyl-CoA + Acetyl-CoA <=> CoA + 3-Oxodecanoyl-CoA (R03778, EC 2.3.1.16). Catalysed by acetyl-CoA acyltransferase: JI59_09705, JI59_12985, JI59_17690.
17) Octanoyl-CoA <=> trans-Oct-2-enoyl-CoA. Octanoyl-CoA + FAD <=> trans-Oct-2-enoyl-CoA + FADH2 (R03777, EC 1.3.8.7). Catalysed by acyl-CoA dehydrogenase: JI59_08610, JI59_21635.
18) trans-Oct-2-enoyl-CoA <=> (S)-3-Hydroxyoctanoyl-CoA. (S)-3-Hydroxyoctanoyl-CoA <=> trans-Oct-2-enoyl-CoA + H2O (R04746, EC 4.2.1.17). Catalysed by enoyl-CoA hydratase: JI59_18040.
19) (S)-3-Hydroxyoctanoyl-CoA <=> 3-Oxooctanoyl-CoA. (S)-3-Hydroxyoctanoyl-CoA + NAD+ <=> 3-Oxooctanoyl-CoA + NADH + H+ (R04745, EC 1.1.1.35). Catalysed by 3-hydroxyacyl-CoA dehydrogenase: JI59_12990.
20) 3-Oxooctanoyl-CoA <=> Hexanoyl-CoA + Acetyl-CoA. Hexanoyl-CoA + Acetyl-CoA <=> CoA + 3-Oxooctanoyl-CoA (R04747, EC 2.3.1.16). Catalysed by acetyl-CoA acyltransferase: JI59_09705, JI59_12985, JI59_17690.
21) Hexanoyl-CoA <=> trans-Hex-2-enoyl-CoA. Hexanoyl-CoA + FAD <=> trans-Hex-2-enoyl-CoA + FADH2 (R04751, EC 1.3.8.7). Catalysed by acyl-CoA dehydrogenase: JI59_08610, JI59_21635.
22) trans-Hex-2-enoyl-CoA <=> (S)-Hydroxyhexanoyl-CoA. (S)-Hydroxyhexanoyl-CoA <=> trans-Hex-2-enoyl-CoA + H2O (R04749, EC 4.2.1.17). Catalysed by enoyl-CoA hydratase: JI59_18040.
23) (S)-Hydroxyhexanoyl-CoA <=> 3-Oxohexanoyl-CoA. (S)-Hydroxyhexanoyl-CoA + NAD+ <=> 3-Oxohexanoyl-CoA + NADH + H+ (R04748, EC 1.1.1.35). Catalysed by 3-hydroxyacyl-CoA dehydrogenase: JI59_12990.
24) 3-Oxohexanoyl-CoA <=> Butanoyl-CoA + Acetyl-CoA. Acetyl-CoA + Butanoyl-CoA <=> CoA + 3-Oxohexanoyl-CoA (R01177, EC 2.3.1.16, 2.3.1.9). Catalysed by acetyl-CoA C-acetyltransferase: JI59_01695, JI59_02890, JI59_08635, JI59_09705, JI59_17580, JI59_21575; acetyl-CoA acyltransferase: JI59_09705, JI59_12985, JI59_17690.
25) Butanoyl-CoA <=> Crotonoyl-CoA. Butanoyl-CoA + FAD <=> FADH2 + Crotonoyl-CoA (R01175, EC 1.3.8.7). Catalysed by acyl-CoA dehydrogenase: JI59_08610, JI59_21635.
26) Crotonoyl-CoA <=> (S)-3-Hydroxybutanoyl-CoA. (S)-3-Hydroxybutanoyl-CoA <=> Crotonoyl-CoA + H2O (R03026, EC 4.2.1.17). Catalysed by enoyl-CoA hydratase: JI59_18040.
27) (S)-3-Hydroxybutanoyl-CoA <=> Acetoacetyl-CoA. (S)-3-Hydroxybutanoyl-CoA + NAD+ <=> Acetoacetyl-CoA + NADH + H+ (R01975, EC 1.1.1.35). Catalysed by 3-hydroxyacyl-CoA dehydrogenase: JI59_12990.
28) Acetoacetyl-CoA <=> Acetyl-CoA. 2 Acetyl-CoA <=> CoA + Acetoacetyl-CoA (R00238, EC 2.3.1.16, 2.3.1.9). Catalysed by acetyl-CoA C-acetyltransferase: JI59_01695, JI59_02890, JI59_08635, JI59_09705, JI59_17580, JI59_21575; acetyl-CoA acyltransferase: JI59_09705, JI59_12985, JI59_17690.

Catechol meta-cleavage, catechol => acetyl-CoA / 4-methylcatechol => propanoyl-CoA (module M00569, complete in this genome):
1) Catechol <=> 2-Hydroxymuconate semialdehyde. Catechol + Oxygen <=> 2-Hydroxymuconate semialdehyde (R00816, EC 1.13.11.2). Catalysed by catechol 2,3-dioxygenase: JI59_24615.
2) 2-Hydroxymuconate semialdehyde <=> 2-Hydroxymuconate. 2-Hydroxymuconate semialdehyde + NAD+ + H2O <=> 2-Hydroxymuconate + NADH + H+ (R02762, EC 1.2.1.85). Catalysed by aminomuconate-semialdehyde/2-hydroxymuconate-6-semialdehyde dehydrogenase: JI59_24625.
3) 2-Hydroxymuconate <=> gamma-Oxalocrotonate (R03966, EC 5.3.2.6). Catalysed by 4-oxalocrotonate tautomerase: JI59_24650.
4) gamma-Oxalocrotonate <=> 2-Hydroxy-2,4-pentadienoate. gamma-Oxalocrotonate <=> 2-Hydroxy-2,4-pentadienoate + CO2 (R02602, EC 4.1.1.77). Catalysed by 2-oxo-3-hexenedioate decarboxylase: JI59_24645.
Alternative to steps 2-4: 2-Hydroxymuconate semialdehyde <=> 2-Hydroxy-2,4-pentadienoate. 2-Hydroxy-2,4-pentadienoate + Formate <=> 2-Hydroxymuconate semialdehyde + H2O (R02604, EC 3.7.1.9). Catalysed by 2-hydroxymuconate-semialdehyde hydrolase: JI59_24610.
5) 2-Hydroxy-2,4-pentadienoate <=> 4-Hydroxy-2-oxopentanoate. 2-Hydroxy-2,4-pentadienoate + H2O <=> 4-Hydroxy-2-oxopentanoate (R02601, EC 4.2.1.80). Catalysed by 2-keto-4-pentenoate hydratase: JI59_24630; 2-oxopent-4-enoate/cis-2-oxohex-4-enoate hydratase: JI59_22525.
6) 4-Hydroxy-2-oxopentanoate <=> Pyruvate + Acetaldehyde. Acetaldehyde + Pyruvate <=> 4-Hydroxy-2-oxopentanoate (R00750, EC 4.1.3.39). Catalysed by 4-hydroxy 2-oxovalerate aldolase: JI59_24640.
7) Acetaldehyde <=> Acetyl-CoA. Acetaldehyde + CoA + NAD+ <=> Acetyl-CoA + NADH + H+ (R00228, EC 1.2.1.10). Catalysed by acetaldehyde dehydrogenase: JI59_24635.
8) New starting compound: 4-Methylcatechol <=> 2-Hydroxy-5-methyl-cis,cis-muconic semialdehyde. 4-Methylcatechol + Oxygen <=> 2-Hydroxy-5-methyl-cis,cis-muconic semialdehyde (R05295, EC 1.13.11.2). Catalysed by catechol 2,3-dioxygenase: JI59_24615.
9) 2-Hydroxy-5-methyl-cis,cis-muconic semialdehyde <=> 2-Hydroxy-5-methyl-cis,cis-muconate. 2-Hydroxy-5-methyl-cis,cis-muconic semialdehyde + NAD+ + H2O <=> 2-Hydroxy-5-methyl-cis,cis-muconate + NADH + H+ (R05353, EC 1.2.1.85). Catalysed by aminomuconate-semialdehyde/2-hydroxymuconate-6-semialdehyde dehydrogenase: JI59_24625.
10) 2-Hydroxy-5-methyl-cis,cis-muconate <=> 2-Oxo-5-methyl-cis-muconate (R05389, EC 5.3.2.6). Catalysed by 4-oxalocrotonate tautomerase: JI59_24650.
11) 2-Oxo-5-methyl-cis-muconate <=> 2-Hydroxy-cis-hex-2,4-dienoate. 2-Oxo-5-methyl-cis-muconate <=> 2-Hydroxy-cis-hex-2,4-dienoate + CO2 (R05374, EC 4.1.1.77). Catalysed by 2-oxo-3-hexenedioate decarboxylase: JI59_24645.
Alternative to steps 9-11: 2-Hydroxy-5-methyl-cis,cis-muconic semialdehyde <=> 2-Hydroxy-cis-hex-2,4-dienoate. 2-Hydroxy-5-methyl-cis,cis-muconic semialdehyde + H2O <=> Formate + 2-Hydroxy-cis-hex-2,4-dienoate (R05865, EC 3.7.1.9). Catalysed by 2-hydroxymuconate-semialdehyde hydrolase: JI59_24610.
12) 2-Hydroxy-cis-hex-2,4-dienoate <=> 4-Hydroxy-2-oxohexanoic acid. 2-Hydroxy-cis-hex-2,4-dienoate + H2O <=> 4-Hydroxy-2-oxohexanoic acid (R05864, EC 4.2.1.132). Catalysed by 2-oxopent-4-enoate/cis-2-oxohex-4-enoate hydratase: JI59_22525.
13) 4-Hydroxy-2-oxohexanoic acid <=> Pyruvate + Propanal. Reaction R05298. No gene is listed for this step.
14) Propanal <=> Propanoyl-CoA. Reaction R09097. No gene is listed for this step.

Citrate cycle (TCA cycle, Krebs cycle) (module M00009, complete in this genome):
1) Acetyl-CoA + Oxaloacetate <=> Citrate. Citrate + CoA <=> Acetyl-CoA + H2O + Oxaloacetate (R00351, EC 2.3.3.1). Catalysed by citrate synthase: gltA (JI59_03030).
2) Citrate <=> Isocitrate. Citrate <=> cis-Aconitate + H2O (R01325, EC 4.2.1.3). Catalysed by aconitate hydratase: JI59_10090; aconitate hydratase 2 / 2-methylisocitrate dehydratase: JI59_06225. Then: Isocitrate <=> cis-Aconitate + H2O (R01900, EC 4.2.1.3). Catalysed by aconitate hydratase: JI59_10090; aconitate hydratase 2 / 2-methylisocitrate dehydratase: JI59_06225. Alternatively: Citrate <=> Isocitrate (R01324, EC 4.2.1.3). Catalysed by aconitate hydratase: JI59_10090; aconitate hydratase 2 / 2-methylisocitrate dehydratase: JI59_06225.
3) Isocitrate <=> 2-Oxoglutarate. Isocitrate + NADP+ <=> Oxalosuccinate + NADPH + H+ (R01899, EC 1.1.1.42). Catalysed by isocitrate dehydrogenase: JI59_01370. Then: Oxalosuccinate <=> 2-Oxoglutarate + CO2 (R00268, EC 1.1.1.42). Catalysed by isocitrate dehydrogenase: JI59_01370. Alternatively: Isocitrate + NADP+ <=> 2-Oxoglutarate + CO2 + NADPH + H+ (R00267, EC 1.1.1.42). Catalysed by isocitrate dehydrogenase: JI59_01370.
4) 2-Oxoglutarate + Enzyme N6-(lipoyl)lysine => [Dihydrolipoyllysine-residue succinyltransferase] S-succinyldihydrolipoyllysine. 2-Oxoglutarate + Thiamin diphosphate <=> 3-Carboxy-1-hydroxypropyl-ThPP + CO2 (R00621, EC 1.2.4.2). Catalysed by 2-oxoglutarate dehydrogenase E1 component: sucA (JI59_15545). Then: 3-Carboxy-1-hydroxypropyl-ThPP + Enzyme N6-(lipoyl)lysine <=> [Dihydrolipoyllysine-residue succinyltransferase] S-succinyldihydrolipoyllysine + Thiamin diphosphate (R03316, EC 1.2.4.2). Catalysed by 2-oxoglutarate dehydrogenase E1 component: sucA. Alternatively: 2-Oxoglutarate + Enzyme N6-(lipoyl)lysine <=> [Dihydrolipoyllysine-residue succinyltransferase] S-succinyldihydrolipoyllysine + CO2 (R01700, EC 1.2.4.2). Catalysed by 2-oxoglutarate dehydrogenase E1 component: sucA.
5) [Dihydrolipoyllysine-residue succinyltransferase] S-succinyldihydrolipoyllysine => Succinyl-CoA + Enzyme N6-(dihydrolipoyl)lysine. Succinyl-CoA + Enzyme N6-(dihydrolipoyl)lysine <=> CoA + [Dihydrolipoyllysine-residue succinyltransferase] S-succinyldihydrolipoyllysine (R02570, EC 2.3.1.61). Catalysed by 2-oxoglutarate dehydrogenase E2 component (dihydrolipoamide succinyltransferase): JI59_15540.
6) Enzyme N6-(dihydrolipoyl)lysine <=> Enzyme N6-(lipoyl)lysine. Enzyme N6-(dihydrolipoyl)lysine + NAD+ <=> Enzyme N6-(lipoyl)lysine + NADH + H+ (R07618, EC 1.8.1.4). Catalysed by dihydrolipoyl dehydrogenase: JI59_03665, JI59_15535.
Alternative to steps 4-5: 2-Oxoglutarate <=> Succinyl-CoA. 2 Reduced ferredoxin + Succinyl-CoA + CO2 + 2 H+ <=> 2 Oxidized ferredoxin + 2-Oxoglutarate + CoA (R01197, EC 1.2.7.11, 1.2.7.3). Catalysed by 2-oxoglutarate/2-oxoacid ferredoxin oxidoreductase subunit alpha: JI59_01290; 2-oxoglutarate/2-oxoacid ferredoxin oxidoreductase subunit beta: JI59_01295.
7) Succinyl-CoA <=> Succinate. ATP + Succinate + CoA <=> ADP + Orthophosphate + Succinyl-CoA (R00405, EC 6.2.1.5). Catalysed by succinyl-CoA synthetase alpha subunit: JI59_15550; succinyl-CoA synthetase beta subunit: sucC (JI59_11390).
8) Succinate <=> Fumarate. Quinone + Succinate <=> Hydroquinone + Fumarate (R02164, EC 1.3.5.1). Catalysed by succinate dehydrogenase flavoprotein subunit: JI59_01245; succinate dehydrogenase iron-sulfur subunit: JI59_19175; succinate dehydrogenase cytochrome b subunit: JI59_01235; succinate dehydrogenase membrane anchor subunit: JI59_01240.
9) Fumarate <=> (S)-Malate. (S)-Malate <=> Fumarate + H2O (R01082, EC 4.2.1.2). Catalysed by fumarate hydratase, class I: JI59_11715; fumarate hydratase, class II: JI59_09640.
10) (S)-Malate <=> Oxaloacetate. (S)-Malate + NAD+ <=> Oxaloacetate + NADH + H+ (R00342, EC 1.1.1.37). Catalysed by malate dehydrogenase: JI59_15555.

Valine/isoleucine biosynthesis, pyruvate => valine / 2-oxobutanoate => isoleucine (module M00019, complete in this genome):
1) Pyruvate <=> (S)-2-Acetolactate. (S)-2-Acetolactate + CO2 <=> 2 Pyruvate (R00226, EC 2.2.1.6). Catalysed by acetolactate synthase I/II/III large subunit: JI59_00525, JI59_02725, JI59_21500; acetolactate synthase I/III small subunit: JI59_00520.
2) (S)-2-Acetolactate <=> 3-Hydroxy-3-methyl-2-oxobutanoic acid (R05071, EC 1.1.1.86). Catalysed by ketol-acid reductoisomerase: JI59_00515.
3) 3-Hydroxy-3-methyl-2-oxobutanoic acid => (R)-2,3-Dihydroxy-3-methylbutanoate. (R)-2,3-Dihydroxy-3-methylbutanoate + NADP+ <=> 3-Hydroxy-3-methyl-2-oxobutanoic acid + NADPH + H+ (R04440, EC 1.1.1.86). Catalysed by ketol-acid reductoisomerase: JI59_00515.
Alternative to steps 2-3: (S)-2-Acetolactate => (R)-2,3-Dihydroxy-3-methylbutanoate. (R)-2,3-Dihydroxy-3-methylbutanoate + NADP+ <=> (S)-2-Acetolactate + NADPH + H+ (R04439, EC 1.1.1.86). Catalysed by ketol-acid reductoisomerase: JI59_00515.
4) (R)-2,3-Dihydroxy-3-methylbutanoate <=> 3-Methyl-2-oxobutanoic acid. (R)-2,3-Dihydroxy-3-methylbutanoate <=> 3-Methyl-2-oxobutanoic acid + H2O (R04441, EC 4.2.1.9). Catalysed by dihydroxy-acid dehydratase: JI59_01540.
5) 3-Methyl-2-oxobutanoic acid <=> L-Valine. L-Valine + 2-Oxoglutarate <=> 3-Methyl-2-oxobutanoic acid + L-Glutamate (R01214, EC 2.6.1.42). Catalysed by branched-chain amino acid aminotransferase: JI59_17920.
6) New starting compound: 2-Oxobutanoate <=> (S)-2-Aceto-2-hydroxybutanoate. Pyruvate + 2-Oxobutanoate <=> (S)-2-Aceto-2-hydroxybutanoate + CO2 (R08648, EC 2.2.1.6). Catalysed by acetolactate synthase I/II/III large subunit: JI59_00525, JI59_02725, JI59_21500; acetolactate synthase I/III small subunit: JI59_00520.
7) (S)-2-Aceto-2-hydroxybutanoate <=> (R)-3-Hydroxy-3-methyl-2-oxopentanoate (R05069, EC 1.1.1.86). Catalysed by ketol-acid reductoisomerase: JI59_00515.
8) (R)-3-Hydroxy-3-methyl-2-oxopentanoate => (R)-2,3-Dihydroxy-3-methylpentanoate. (R)-2,3-Dihydroxy-3-methylpentanoate + NADP+ <=> (R)-3-Hydroxy-3-methyl-2-oxopentanoate + NADPH + H+ (R05068, EC 1.1.1.86). Catalysed by ketol-acid reductoisomerase: JI59_00515.
9) (R)-2,3-Dihydroxy-3-methylpentanoate <=> (S)-3-Methyl-2-oxopentanoic acid. (R)-2,3-Dihydroxy-3-methylpentanoate <=> (S)-3-Methyl-2-oxopentanoic acid + H2O (R05070, EC 4.2.1.9). Catalysed by dihydroxy-acid dehydratase: JI59_01540.
10) (S)-3-Methyl-2-oxopentanoic acid <=> L-Isoleucine. L-Isoleucine + 2-Oxoglutarate <=> (S)-3-Methyl-2-oxopentanoic acid + L-Glutamate (R02199, EC 2.6.1.42). Catalysed by branched-chain amino acid aminotransferase: JI59_17920.

De novo purine biosynthesis, PRPP + glutamine => IMP (module M00048, complete in this genome):
1) 5-Phospho-alpha-D-ribose 1-diphosphate + L-Glutamine <=> 5-Phosphoribosylamine. 5-Phosphoribosylamine + Diphosphate + L-Glutamate <=> L-Glutamine + 5-Phospho-alpha-D-ribose 1-diphosphate + H2O (R01072, EC 2.4.2.14). Catalysed by amidophosphoribosyltransferase: JI59_01325.
2) 5-Phosphoribosylamine <=> 5'-Phosphoribosylglycinamide. ATP + 5-Phosphoribosylamine + Glycine <=> ADP + Orthophosphate + 5'-Phosphoribosylglycinamide (R04144, EC 6.3.4.13). Catalysed by phosphoribosylamine---glycine ligase: JI59_11835.
3) 5'-Phosphoribosylglycinamide <=> 5'-Phosphoribosyl-N-formylglycinamide. 10-Formyltetrahydrofolate + 5'-Phosphoribosylglycinamide <=> Tetrahydrofolate + 5'-Phosphoribosyl-N-formylglycinamide (R04325, EC 2.1.2.2). Catalysed by phosphoribosylglycinamide formyltransferase 1: JI59_18140.
4) 5'-Phosphoribosyl-N-formylglycinamide <=> 2-(Formamido)-N1-(5'-phosphoribosyl)acetamidine. ATP + 5'-Phosphoribosyl-N-formylglycinamide + L-Glutamine + H2O <=> ADP + Orthophosphate + 2-(Formamido)-N1-(5'-phosphoribosyl)acetamidine + L-Glutamate (R04463, EC 6.3.5.3). Catalysed by phosphoribosylformylglycinamidine synthase subunit PurS: JI59_18175; phosphoribosylformylglycinamidine synthase subunit PurQ / glutaminase: JI59_18180; phosphoribosylformylglycinamidine synthase subunit PurL: JI59_00540.
5) 2-(Formamido)-N1-(5'-phosphoribosyl)acetamidine <=> Aminoimidazole ribotide. ATP + 2-(Formamido)-N1-(5'-phosphoribosyl)acetamidine <=> ADP + Orthophosphate + Aminoimidazole ribotide (R04208, EC 6.3.3.1). Catalysed by phosphoribosylformylglycinamidine cyclo-ligase: JI59_18145.
6) Aminoimidazole ribotide <=> 5-Carboxyamino-1-(5-phospho-D-ribosyl)imidazole. ATP + Aminoimidazole ribotide + HCO3- <=> ADP + Orthophosphate + 5-Carboxyamino-1-(5-phospho-D-ribosyl)imidazole (R07404, EC 6.3.4.18). Catalysed by 5-(carboxyamino)imidazole ribonucleotide synthase: JI59_11240.
7) 5-Carboxyamino-1-(5-phospho-D-ribosyl)imidazole <=> 1-(5-Phospho-D-ribosyl)-5-amino-4-imidazolecarboxylate (R07405, EC 5.4.99.18). Catalysed by 5-(carboxyamino)imidazole ribonucleotide mutase: purE (JI59_11235).
8) 1-(5-Phospho-D-ribosyl)-5-amino-4-imidazolecarboxylate <=> 1-(5'-Phosphoribosyl)-5-amino-4-(N-succinocarboxamide)-imidazole. ATP + 1-(5-Phospho-D-ribosyl)-5-amino-4-imidazolecarboxylate + L-Aspartate <=> ADP + Orthophosphate + 1-(5'-Phosphoribosyl)-5-amino-4-(N-succinocarboxamide)-imidazole (R04591, EC 6.3.2.6). Catalysed by phosphoribosylaminoimidazole-succinocarboxamide synthase: JI59_18220.
9) 1-(5'-Phosphoribosyl)-5-amino-4-(N-succinocarboxamide)-imidazole <=> 1-(5'-Phosphoribosyl)-5-amino-4-imidazolecarboxamide. 1-(5'-Phosphoribosyl)-5-amino-4-(N-succinocarboxamide)-imidazole <=> Fumarate + 1-(5'-Phosphoribosyl)-5-amino-4-imidazolecarboxamide (R04559, EC 4.3.2.2). Catalysed by adenylosuccinate lyase: JI59_01480.
10) 1-(5'-Phosphoribosyl)-5-amino-4-imidazolecarboxamide <=> 1-(5'-Phosphoribosyl)-5-formamido-4-imidazolecarboxamide. 10-Formyltetrahydrofolate + 1-(5'-Phosphoribosyl)-5-amino-4-imidazolecarboxamide <=> Tetrahydrofolate + 1-(5'-Phosphoribosyl)-5-formamido-4-imidazolecarboxamide (R04560, EC 2.1.2.3). Catalysed by phosphoribosylaminoimidazolecarboxamide formyltransferase / IMP cyclohydrolase: purH (JI59_10575).
